Synthesis and degradation of ketone bodies in Escherichia coli O6:K15:H31 (strain 536 / UPEC)
Subsystem of Path2Models BMID000000141839, a genome-scale metabolic model of Escherichia coli O6:K15:H31 (strain 536 / UPEC). It holds 1 reaction and 2 genes.
The model assigns no subsystems; reactions are grouped by the KEGG pathway of their KEGG reaction, so a group may be only a fragment of its pathway. Arrows are two-way because the pipeline did not curate directions.

1. Acetyl-CoA:acetyl-CoA C-acetyltransferase, EC 2.3.1.16, 2.3.1.9
   CoA + acetoacetyl-CoA(4-) ⇌ 2 acetyl-CoA(4-)  (intracellular)
   Genes: ECP_2268 or ECP_2857

Genes: ECP_2268, ECP_2857